IMP Biosynthesis in Methanosarcina acetivorans C2A
Subsystem of Published model iMB745, a genome-scale metabolic model of Methanosarcina acetivorans C2A. It holds 1 reaction and 1 gene.
The model file names no subsystems; reactions are grouped by the subsystem or pathway that their identifiers have in BiGG, VMH, KEGG or MetaCyc, so a group may be only a fragment of its pathway.

1. Phosphoribosylaminoimidazole carboxylase (AIRCr), EC 4.1.1.21
   air + co2 <=> 5aizc + h  (cytoplasm)
   Genes: MA_RS07140